Styrene degradation in Sanguibacter keddieii (strain ATCC 51767 / DSM 10542 / NCFB 3025 / ST-74)
Subsystem of Path2Models BMID000000141078, a genome-scale metabolic model of Sanguibacter keddieii (strain ATCC 51767 / DSM 10542 / NCFB 3025 / ST-74). It holds 5 reactions and 3 genes.
The model assigns no subsystems; reactions are grouped by the KEGG pathway of their KEGG reaction, so a group may be only a fragment of its pathway. Arrows are two-way because the pipeline did not curate directions.

1. 2-phenylacetamide amidohydrolase, EC 3.5.1.4
   H(+) + H2O + 2-phenylacetamide <=> H(+) + NH4(+) + phenylacetate  (intracellular)
   Genes: Sked_11510

2. R05551, EC 3.5.1.4, 3.5.1.49
   H2O + acrylamide <=> acrylate + NH4(+)  (intracellular)
   Genes: Sked_11510 or MetaCyc_GHD3_2530_MONOMER

3. Acrylonitrile aminohydrolase, EC 3.5.5.1, 3.5.5.5, 3.5.5.7
   H(+) + 2 H2O + acrylonitrile <=> H(+) + acrylate + NH4(+)  (intracellular)

4. Phenylacetaldehyde:NAD+ oxidoreductase, EC 1.2.1.39, 1.2.1.5
   H2O + phenylacetaldehyde + NAD(+) <=> 2 H(+) + NADH(2-) + phenylacetate  (intracellular)
   Genes: MetaCyc_GHD3_2328_MONOMER

5. acrylamide hydro-lyase, EC 4.2.1.66, 4.2.1.84
   H2O + acrylonitrile <=> acrylamide  (intracellular)